# Biosynthesis of cofactors - Shewanella violacea (part 2 of 2)
KEGG pathway svo01240
Organism: Shewanella violacea (Prokaryotes > Bacteria > other Gammaproteobacteria > Shewanella)
Projected from a reference pathway through KEGG orthologs, so not all of it need apply to this organism.

## Pyridoxal phosphate biosynthesis, erythrose-4P => pyridoxal-P (module M00124, complete in this genome)
Step 7: Pyridoxine phosphate => Pyridoxal phosphate. Pyridoxine phosphate + Oxygen <=> Hydrogen peroxide + Pyridoxal phosphate (R00278, EC 1.4.3.5). Catalysed by pyridoxamine 5'-phosphate oxidase: pdxH (SVI_2522).

## Pyrimidine ribonucleotide biosynthesis, UMP => UDP/UTP,CDP/CTP (module M00052, complete in this genome)
Step 1: UMP <=> UDP. ATP + UMP <=> ADP + UDP (R00158, EC 2.7.4.22). Catalysed by uridylate kinase: pyrH (SVI_1234).
Step 2: UDP <=> UTP. ATP + UDP <=> ADP + UTP (R00156, EC 2.7.4.6). Catalysed by nucleoside-diphosphate kinase: ndk (SVI_1598).
Step 3: UTP => CTP. ATP + UTP + Ammonia <=> ADP + Orthophosphate + CTP (R00571, EC 6.3.4.2). Catalysed by CTP synthase: pyrG (SVI_3176). Alternatively: ATP + UTP + L-Glutamine + H2O <=> ADP + Orthophosphate + CTP + L-Glutamate (R00573, EC 6.3.4.2). Catalysed by CTP synthase: pyrG.
Step 4: CTP <=> CDP. ATP + CDP <=> ADP + CTP (R00570, EC 2.7.4.6). Catalysed by nucleoside-diphosphate kinase: ndk.

## NAD biosynthesis, aspartate => quinolinate => NAD (module M00115, complete in this genome)
Step 1: L-Aspartate => Iminoaspartate. L-Aspartate + Oxygen <=> Iminoaspartate + Hydrogen peroxide (R00481, EC 1.4.3.16). Catalysed by L-aspartate oxidase: nadB (SVI_0931).
Step 2: Iminoaspartate => Quinolinate. Quinolinate + 2 H2O + Orthophosphate <=> Iminoaspartate + Glycerone phosphate (R04292, EC 2.5.1.72). Catalysed by quinolinate synthase: nadA (SVI_2045).
Step 3: Quinolinate => Nicotinate D-ribonucleotide. Nicotinate D-ribonucleotide + Diphosphate + CO2 <=> Quinolinate + 5-Phospho-alpha-D-ribose 1-diphosphate (R03348, EC 2.4.2.19). Catalysed by nicotinate-nucleotide pyrophosphorylase (carboxylating): nadC (SVI_0259).
Step 4: Nicotinate D-ribonucleotide => Deamino-NAD+. ATP + Nicotinate D-ribonucleotide <=> Diphosphate + Deamino-NAD+ (R03005, EC 2.7.7.18). Catalysed by nicotinate-nucleotide adenylyltransferase: nadD (SVI_3403).
Step 5: Deamino-NAD+ => NAD+. ATP + Deamino-NAD+ + Ammonia <=> AMP + Diphosphate + NAD+ (R00189, EC 6.3.1.5). Catalysed by NAD+ synthase: nadE (SVI_1745).

## Coenzyme A biosynthesis, pantothenate => CoA (module M00120, complete in this genome)
Step 1: Pantothenate => D-4'-Phosphopantothenate. ATP + Pantothenate <=> ADP + D-4'-Phosphopantothenate (R03018, EC 2.7.1.33). Catalysed by type I pantothenate kinase: panK (SVI_4177).
Step 2: D-4'-Phosphopantothenate => (R)-4'-Phosphopantothenoyl-L-cysteine. CTP + D-4'-Phosphopantothenate + L-Cysteine <=> CMP + Diphosphate + (R)-4'-Phosphopantothenoyl-L-cysteine (R04231, EC 6.3.2.5). Catalysed by phosphopantothenoylcysteine decarboxylase / phosphopantothenate---cysteine ligase: dfp (SVI_4060).
Step 3: (R)-4'-Phosphopantothenoyl-L-cysteine => Pantetheine 4'-phosphate. (R)-4'-Phosphopantothenoyl-L-cysteine <=> Pantetheine 4'-phosphate + CO2 (R03269, EC 4.1.1.36). Catalysed by phosphopantothenoylcysteine decarboxylase / phosphopantothenate---cysteine ligase: dfp.
Step 4: Pantetheine 4'-phosphate => Dephospho-CoA. ATP + Pantetheine 4'-phosphate <=> Diphosphate + Dephospho-CoA (R03035, EC 2.7.7.3). Catalysed by pantetheine-phosphate adenylyltransferase: coaD (SVI_0111).
Step 5: Dephospho-CoA => CoA. ATP + Dephospho-CoA <=> ADP + CoA (R00130, EC 2.7.1.24). Catalysed by dephospho-CoA kinase: coaE (SVI_0254).

## Biotin biosynthesis, pimeloyl-ACP/CoA => biotin (module M00123, complete in this genome)
Step 1: Pimeloyl-[acyl-carrier protein] => 8-Amino-7-oxononanoate. Pimeloyl-[acyl-carrier protein] + L-Alanine <=> 8-Amino-7-oxononanoate + Acyl-carrier protein + CO2 (R10124, EC 2.3.1.47). Catalysed by 8-amino-7-oxononanoate synthase: bioF (SVI_2708).
Step 2: New starting compound: Pimeloyl-CoA => 8-Amino-7-oxononanoate. Pimeloyl-CoA + L-Alanine <=> 8-Amino-7-oxononanoate + CoA + CO2 (R03210, EC 2.3.1.47). Catalysed by 8-amino-7-oxononanoate synthase: bioF.
Step 3: 8-Amino-7-oxononanoate => 7,8-Diaminononanoate. S-Adenosyl-L-methionine + 8-Amino-7-oxononanoate <=> S-Adenosyl-4-methylthio-2-oxobutanoate + 7,8-Diaminononanoate (R03231, EC 2.6.1.62). Catalysed by adenosylmethionine---8-amino-7-oxononanoate aminotransferase: bioA (SVI_2710).
Step 4: 7,8-Diaminononanoate => Dethiobiotin. ATP + 7,8-Diaminononanoate + CO2 <=> ADP + Orthophosphate + Dethiobiotin (R03182, EC 6.3.3.3). Catalysed by dethiobiotin synthetase: bioD (SVI_2706).
Step 5: Dethiobiotin => Biotin. Dethiobiotin + Sulfur donor + 2 S-Adenosyl-L-methionine + 2 e- + 2 H+ <=> Biotin + 2 L-Methionine + 2 5'-Deoxyadenosine (R01078, EC 2.8.1.6). Catalysed by biotin synthase: bioB (SVI_2709).

## Molybdenum cofactor biosynthesis, GTP => molybdenum cofactor (module M00880, complete in this genome)
Step 1: GTP => (8S)-3',8-Cyclo-7,8-dihydroguanosine 5'-triphosphate. GTP + S-Adenosyl-L-methionine + Reduced acceptor <=> (8S)-3',8-Cyclo-7,8-dihydroguanosine 5'-triphosphate + 5'-Deoxyadenosine + L-Methionine + Acceptor (R09394, EC 4.1.99.22). Catalysed by GTP 3',8-cyclase: moaA (SVI_4247).
Step 2: (8S)-3',8-Cyclo-7,8-dihydroguanosine 5'-triphosphate => Precursor Z. (8S)-3',8-Cyclo-7,8-dihydroguanosine 5'-triphosphate + H2O <=> Precursor Z + Diphosphate (R11372, EC 4.6.1.17). Catalysed by cyclic pyranopterin monophosphate synthase: moaC (SVI_4246).
Step 3: Precursor Z => Molybdopterin. Precursor Z + 2 Thiocarboxy-[sulfur-carrier protein] <=> Molybdopterin + 2 Sulfur-carrier protein (R09395, EC 2.8.1.12). Catalysed by molybdopterin synthase catalytic subunit: moaE (SVI_4244).
Step 4: Molybdopterin => Adenylated molybdopterin. ATP + Molybdopterin <=> Diphosphate + Adenylated molybdopterin (R09726, EC 2.7.7.75). Catalysed by molybdopterin adenylyltransferase: mog (SVI_4300).
Step 5: Adenylated molybdopterin => Molybdoenzyme molybdenum cofactor. Adenylated molybdopterin + Molybdate <=> Molybdoenzyme molybdenum cofactor + AMP + H2O (R09735, EC 2.10.1.1). Catalysed by molybdopterin molybdotransferase: SVI_0115, moeA (SVI_4221).

## Adenine ribonucleotide biosynthesis, IMP => ADP,ATP (module M00049, complete in this genome)
Step 1: IMP => N6-(1,2-Dicarboxyethyl)-AMP. GTP + IMP + L-Aspartate <=> GDP + Orthophosphate + N6-(1,2-Dicarboxyethyl)-AMP (R01135, EC 6.3.4.4). Catalysed by adenylosuccinate synthase: purA (SVI_0436), SVI_2123.
Step 2: N6-(1,2-Dicarboxyethyl)-AMP => AMP. N6-(1,2-Dicarboxyethyl)-AMP <=> Fumarate + AMP (R01083, EC 4.3.2.2). Catalysed by adenylosuccinate lyase: purB (SVI_1819).
Step 3: AMP => ADP. ATP + AMP <=> 2 ADP (R00127, EC 2.7.4.3). Catalysed by adenylate kinase: adk (SVI_2777).
Step 4: ADP => ATP. ATP + NDP <=> ADP + Nucleoside triphosphate (R00331, EC 2.7.4.6). Catalysed by nucleoside-diphosphate kinase: ndk.

## C1-unit interconversion, prokaryotes (module M00140, complete in this genome)
Step 1: Tetrahydrofolate => 5,10-Methylenetetrahydrofolate. 5,10-Methylenetetrahydrofolate + Glycine + H2O <=> Tetrahydrofolate + L-Serine (R00945, EC 2.1.2.1). Catalysed by glycine hydroxymethyltransferase: glyA (SVI_3200).
Step 2: 5,10-Methylenetetrahydrofolate <=> 5,10-Methenyltetrahydrofolate. 5,10-Methylenetetrahydrofolate + NADP+ <=> 5,10-Methenyltetrahydrofolate + NADPH (R01220, EC 1.5.1.5). Catalysed by methylenetetrahydrofolate dehydrogenase (NADP+) / methenyltetrahydrofolate cyclohydrolase: folD (SVI_2999).
Step 3: 5,10-Methenyltetrahydrofolate <=> 10-Formyltetrahydrofolate. 5,10-Methenyltetrahydrofolate + H2O <=> 10-Formyltetrahydrofolate + H+ (R01655, EC 3.5.4.9). Catalysed by methylenetetrahydrofolate dehydrogenase (NADP+) / methenyltetrahydrofolate cyclohydrolase: folD.
Step 4: 10-Formyltetrahydrofolate => Tetrahydrofolate. Tetrahydrofolate + Formate + ATP <=> ADP + Orthophosphate + 10-Formyltetrahydrofolate (R00943, EC 6.3.4.3). Catalysed by formate--tetrahydrofolate ligase: fhs (SVI_0337).

## Lipoic acid biosynthesis, plants and bacteria, octanoyl-ACP => dihydrolipoyl-E2/H (module M00881, complete in this genome)
Step 1: Octanoyl-[acp] => [Lipoyl-carrier protein E2]-N6-octanoyl-L-lysine. Octanoyl-[acp] + Lipoyl-carrier protein E2 <=> [Lipoyl-carrier protein E2]-N6-octanoyl-L-lysine + Acyl-carrier protein (R12427, EC 2.3.1.181). Catalysed by lipoyl(octanoyl) transferase: lipB (SVI_3412).
Step 2: [Lipoyl-carrier protein E2]-N6-octanoyl-L-lysine => Enzyme N6-(dihydrolipoyl)lysine. [Lipoyl-carrier protein E2]-N6-octanoyl-L-lysine + [Fe-S] cluster scaffold protein carrying a [4Fe-4S]2+ cluster + 2 S-Adenosyl-L-methionine + 2 Reduced [2Fe-2S] ferredoxin + 8 H+ <=> Enzyme N6-(dihydrolipoyl)lysine + [Fe-S] cluster scaffold protein + 2 Hydrogen sulfide + 4 Fe2+ + 2 L-Methionine + 2 5'-Deoxyadenosine + 2 Oxidized [2Fe-2S] ferredoxin (R12423, EC 2.8.1.8). Catalysed by lipoyl synthase: lipA (SVI_3413).
Step 3: From the substrate of step 1: Octanoyl-[acp] => [Glycine cleavage system H]-N6-octanoyl-L-lysine. Octanoyl-[acp] + Glycine cleavage system H <=> [Glycine cleavage system H]-N6-octanoyl-L-lysine + Acyl-carrier protein (R12428, EC 2.3.1.181). Catalysed by lipoyl(octanoyl) transferase: lipB.
Step 4: [Glycine cleavage system H]-N6-octanoyl-L-lysine => Dihydrolipoylprotein. [Glycine cleavage system H]-N6-octanoyl-L-lysine + [Fe-S] cluster scaffold protein carrying a [4Fe-4S]2+ cluster + 2 S-Adenosyl-L-methionine + 2 Reduced [2Fe-2S] ferredoxin + 8 H+ <=> Dihydrolipoylprotein + [Fe-S] cluster scaffold protein + 2 Hydrogen sulfide + 4 Fe2+ + 2 L-Methionine + 2 5'-Deoxyadenosine + 2 Oxidized [2Fe-2S] ferredoxin (R12424, EC 2.8.1.8). Catalysed by lipoyl synthase: lipA.

## Glutathione biosynthesis, glutamate => glutathione (module M00118, complete in this genome)
Step 1: L-Glutamate => gamma-L-Glutamyl-L-cysteine. ATP + L-Glutamate + L-Cysteine <=> ADP + Orthophosphate + gamma-L-Glutamyl-L-cysteine (R00894, EC 6.3.2.2). Catalysed by glutamate---cysteine ligase: gshA (SVI_3152).
Step 2: gamma-L-Glutamyl-L-cysteine => Glutathione. ATP + gamma-L-Glutamyl-L-cysteine + Glycine <=> ADP + Orthophosphate + Glutathione (R00497, EC 6.3.2.3). Catalysed by glutathione synthase: gshB (SVI_3687); glutathione synthase: SVI_3488.

## Pimeloyl-ACP biosynthesis, BioC-BioH pathway, malonyl-ACP => pimeloyl-ACP (module M00572, partly present)
Step 1: Malonyl-[acyl-carrier protein] => Malonyl-[acp] methyl ester. S-Adenosyl-L-methionine + Malonyl-[acyl-carrier protein] <=> S-Adenosyl-L-homocysteine + Malonyl-[acp] methyl ester (R09543, EC 2.1.1.197). Catalysed by malonyl-CoA O-methyltransferase: bioC (SVI_2707).
Step 2: Malonyl-[acp] methyl ester => 3-Ketoglutaryl-[acp] methyl ester. Malonyl-[acp] methyl ester + Malonyl-[acyl-carrier protein] <=> 3-Ketoglutaryl-[acp] methyl ester + CO2 + Acyl-carrier protein (R10115, EC 2.3.1.179, 2.3.1.41). Catalysed by 3-oxoacyl-[acyl-carrier-protein] synthase I: fabB (SVI_2890), SVI_4104; 3-oxoacyl-[acyl-carrier-protein] synthase II: fabF-1 (SVI_2541), fabF-2 (SVI_4107).
Step 3: 3-Ketoglutaryl-[acp] methyl ester => 3-Hydroxyglutaryl-[acp] methyl ester. 3-Ketoglutaryl-[acp] methyl ester + NADPH + H+ <=> 3-Hydroxyglutaryl-[acp] methyl ester + NADP+ (R10116, EC 1.1.1.100). Catalysed by 3-oxoacyl-[acyl-carrier protein] reductase: fabG-1 (SVI_2543), SVI_3097, fabG-2 (SVI_4106).
Step 4: 3-Hydroxyglutaryl-[acp] methyl ester => Enoylglutaryl-[acp] methyl ester. 3-Hydroxyglutaryl-[acp] methyl ester <=> Enoylglutaryl-[acp] methyl ester + H2O (R10117, EC 4.2.1.59). Catalysed by 3-hydroxyacyl-[acyl-carrier-protein] dehydratase: fabZ (SVI_1244).
Step 5: Enoylglutaryl-[acp] methyl ester => Glutaryl-[acp] methyl ester. Reaction R10118. No gene is listed for this step.
Step 6: Glutaryl-[acp] methyl ester => 3-Ketopimeloyl-[acp] methyl ester. Glutaryl-[acp] methyl ester + Malonyl-[acyl-carrier protein] <=> 3-Ketopimeloyl-[acp] methyl ester + CO2 + Acyl-carrier protein (R10119, EC 2.3.1.179, 2.3.1.41). Catalysed by 3-oxoacyl-[acyl-carrier-protein] synthase I: fabB, SVI_4104; 3-oxoacyl-[acyl-carrier-protein] synthase II: fabF-1, fabF-2.
Step 7: 3-Ketopimeloyl-[acp] methyl ester => 3-Hydroxypimeloyl-[acp] methyl ester. 3-Ketopimeloyl-[acp] methyl ester + NADPH + H+ <=> 3-Hydroxypimeloyl-[acp] methyl ester + NADP+ (R10120, EC 1.1.1.100). Catalysed by 3-oxoacyl-[acyl-carrier protein] reductase: fabG-1, SVI_3097, fabG-2.
Step 8: 3-Hydroxypimeloyl-[acp] methyl ester => Enoylpimeloyl-[acp] methyl ester. 3-Hydroxypimeloyl-[acp] methyl ester <=> Enoylpimeloyl-[acp] methyl ester + H2O (R10121, EC 4.2.1.59). Catalysed by 3-hydroxyacyl-[acyl-carrier-protein] dehydratase: fabZ.
Step 9: Enoylpimeloyl-[acp] methyl ester => Pimeloyl-[acyl-carrier protein] methyl ester. Reaction R10122. No gene is listed for this step.
Step 10: Pimeloyl-[acyl-carrier protein] methyl ester => Pimeloyl-[acyl-carrier protein]. Pimeloyl-[acyl-carrier protein] methyl ester + H2O <=> Pimeloyl-[acyl-carrier protein] + Methanol (R09725, EC 3.1.1.85). Catalysed by pimeloyl-[acyl-carrier protein] methyl ester esterase: bioH (SVI_0168).

## De novo pyrimidine biosynthesis, glutamine (+ PRPP) => UMP (module M00051, partly present)
Step 1: L-Glutamine => Carbamoyl phosphate. 2 ATP + L-Glutamine + HCO3- + H2O <=> 2 ADP + Orthophosphate + L-Glutamate + Carbamoyl phosphate (R00575, EC 6.3.5.5). Catalysed by carbamoyl-phosphate synthase large subunit: carB (SVI_3305); carbamoyl-phosphate synthase small subunit: carA (SVI_3306).
Step 2: Carbamoyl phosphate => N-Carbamoyl-L-aspartate. Carbamoyl phosphate + L-Aspartate <=> Orthophosphate + N-Carbamoyl-L-aspartate (R01397, EC 2.1.3.2). Catalysed by aspartate carbamoyltransferase catalytic subunit: pyrB (SVI_0896).
Step 3: N-Carbamoyl-L-aspartate => (S)-Dihydroorotate. (S)-Dihydroorotate + H2O <=> N-Carbamoyl-L-aspartate (R01993, EC 3.5.2.3). Catalysed by dihydroorotase: pyrC (SVI_3486).
Step 4: (S)-Dihydroorotate => Orotate. (S)-Dihydroorotate + Fumarate <=> Orotate + Succinate (R01867, EC 1.3.98.1). Catalysed by dihydroorotate dehydrogenase (fumarate): pyrD-2 (SVI_3253). Alternatively: (S)-Dihydroorotate + Quinone <=> Orotate + Hydroquinone (R01868, EC 1.3.5.2). Catalysed by dihydroorotate dehydrogenase: pyrD-1 (SVI_1858).
Step 5: Orotate + 5-Phospho-alpha-D-ribose 1-diphosphate => Orotidine 5'-phosphate. Orotidine 5'-phosphate + Diphosphate <=> Orotate + 5-Phospho-alpha-D-ribose 1-diphosphate (R01870, EC 2.4.2.10). Catalysed by orotate phosphoribosyltransferase: pyrE (SVI_4065).
Step 6: Orotidine 5'-phosphate => UMP. Orotidine 5'-phosphate <=> UMP + CO2 (R00965, EC 4.1.1.23). Catalysed by orotidine-5'-phosphate decarboxylase: pyrF (SVI_2078).

## Siroheme biosynthesis, glutamyl-tRNA => siroheme (module M00846, partly present)
Step 1: L-Glutamyl-tRNA(Glu) => (S)-4-Amino-5-oxopentanoate. Reaction R04109 (hemA), as in step 2 of module M00121.
Step 2: (S)-4-Amino-5-oxopentanoate => 5-Aminolevulinate. Reaction R02272 (hemL-1, hemL-2), as in step 3 of module M00121.
Step 3: 5-Aminolevulinate => Porphobilinogen. Reaction R00036 (hemB), as in step 4 of module M00121.
Step 4: Porphobilinogen => Hydroxymethylbilane. Reaction R00084 (hemC), as in step 5 of module M00121.
Step 5: Hydroxymethylbilane => Uroporphyrinogen III. Reaction R03165 (hemD), as in step 6 of module M00121.
Step 6: Uroporphyrinogen III => Precorrin 2. 2 S-Adenosyl-L-methionine + Uroporphyrinogen III <=> 2 S-Adenosyl-L-homocysteine + Precorrin 2 (R03194, EC 2.1.1.107). Catalysed by uroporphyrin-III C-methyltransferase: cobA-1 (SVI_0588), cobA-2 (SVI_2702), cobA-3 (SVI_3522); uroporphyrin-III C-methyltransferase: hemX (SVI_3843).
Step 7: Precorrin 2 => Sirohydrochlorin. Precorrin 2 + NAD+ <=> Sirohydrochlorin + NADH + H+ (R03947, EC 1.3.1.76). Catalysed by precorrin-2 dehydrogenase: SVI_1580.
Step 8: Sirohydrochlorin => Siroheme. Reaction R02864. No gene is listed for this step.

## Pantothenate biosynthesis, valine/L-aspartate => pantothenate (module M00119, partly present)
Step 1: L-Valine <=> 3-Methyl-2-oxobutanoic acid. L-Valine + 2-Oxoglutarate <=> 3-Methyl-2-oxobutanoic acid + L-Glutamate (R01214, EC 2.6.1.42). Catalysed by branched-chain amino acid aminotransferase: ilvE-1 (SVI_3866), ilvE-2 (SVI_3956).
Step 2: 3-Methyl-2-oxobutanoic acid => 2-Dehydropantoate. 5,10-Methylenetetrahydrofolate + 3-Methyl-2-oxobutanoic acid + H2O <=> Tetrahydrofolate + 2-Dehydropantoate (R01226, EC 2.1.2.11). Catalysed by 3-methyl-2-oxobutanoate hydroxymethyltransferase: panB (SVI_3624).
Step 3: 2-Dehydropantoate => (R)-Pantoate. (R)-Pantoate + NADP+ <=> 2-Dehydropantoate + NADPH + H+ (R02472, EC 1.1.1.169). Catalysed by 2-dehydropantoate 2-reductase: panE (SVI_3358).
Step 4: New starting compound: L-Aspartate => beta-Alanine. Reaction R00489. No gene is listed for this step.
Step 5: (R)-Pantoate + beta-Alanine => Pantothenate. ATP + (R)-Pantoate + beta-Alanine <=> AMP + Diphosphate + Pantothenate (R02473, EC 6.3.2.1). Catalysed by pantoate--beta-alanine ligase: panC (SVI_3626).

## Further reactions
  Hydrogenobyrinate a,c diamide => Cob(II)yrinate a,c diamide. Hydrogenobyrinate a,c diamide + Cobalt ion + ATP + H2O <=> Cob(II)yrinate a,c diamide + Orthophosphate + ADP + H+ (R05227, EC 6.6.1.2). Catalysed by cobaltochelatase CobN: SVI_2667.
  Coproporphyrin III => Fe-coproporphyrin III. Fe-coproporphyrin III + 2 H+ <=> Coproporphyrin III + Fe2+ (R11329, EC 4.99.1.9). Catalysed by protoporphyrin/coproporphyrin ferrochelatase: hemH.
  D-Glucose 1-phosphate => UDP-glucose. UTP + D-Glucose 1-phosphate <=> Diphosphate + UDP-glucose (R00289, EC 2.7.7.9). Catalysed by UTP--glucose-1-phosphate uridylyltransferase: galU-1 (SVI_1497), galU-2 (SVI_1531).
  UDP-glucose => UDP-glucuronate. UDP-glucose + H2O + 2 NAD+ <=> UDP-glucuronate + 2 NADH + 2 H+ (R00286, EC 1.1.1.22). Catalysed by UDPglucose 6-dehydrogenase: ugd (SVI_1495).
  Thiamin monophosphate => Thiamine. Thiamin monophosphate + H2O <=> Thiamine + Orthophosphate (R02135, EC 3.1.3.1). Catalysed by alkaline phosphatase: SVI_1059, SVI_1060, SVI_3688.
  8-Amino-7-(carboxyamino)nonanoate => Dethiobiotin. 8-Amino-7-(carboxyamino)nonanoate + ATP <=> Dethiobiotin + ADP + Orthophosphate (R12934, EC 6.3.3.3). Catalysed by dethiobiotin synthetase: bioD.
  Chorismate => 4-Amino-4-deoxychorismate. Chorismate + L-Glutamine <=> 4-Amino-4-deoxychorismate + L-Glutamate (R01716, EC 2.6.1.85). Catalysed by para-aminobenzoate synthetase component II: pabA (SVI_0494); para-aminobenzoate synthetase component I: pabB (SVI_2016).
  4-Amino-4-deoxychorismate => 4-Aminobenzoate. 4-Amino-4-deoxychorismate <=> 4-Aminobenzoate + Pyruvate (R05553, EC 4.1.3.38). Catalysed by 4-amino-4-deoxychorismate lyase: pabC (SVI_2574).
  Heme => Heme O. Heme + H2O + trans,trans-Farnesyl diphosphate <=> Heme O + Diphosphate (R07411, EC 2.5.1.141). Catalysed by heme o synthase: cyoE-1 (SVI_0182), cyoE-2 (SVI_4323).
  Heme O => Heme A. Heme O + H2O + 2 Acceptor <=> Heme A + 2 Reduced acceptor (R07412, EC 1.17.99.9). Catalysed by heme a synthase: SVI_0183.
  GTP => 7,8-Dihydroneopterin 3'-triphosphate. GTP + H2O <=> 7,8-Dihydroneopterin 3'-triphosphate + Formate (R00424, EC 3.5.4.16). Catalysed by GTP cyclohydrolase IA: folE.
  4-Methyl-5-(2-phosphooxyethyl)thiazole + 4-Amino-5-hydroxymethyl-2-methylpyrimidine diphosphate => Thiamin monophosphate. 4-Amino-5-hydroxymethyl-2-methylpyrimidine diphosphate + 4-Methyl-5-(2-phosphooxyethyl)thiazole <=> Diphosphate + Thiamin monophosphate (R03223, EC 2.5.1.3). Catalysed by hydroxymethylpyrimidine kinase / phosphomethylpyrimidine kinase / thiamine-phosphate diphosphorylase: thiDE.
  NAD+ => NADP+. ATP + NAD+ <=> ADP + NADP+ (R00104, EC 2.7.1.23). Catalysed by NAD+ kinase: ppnK (SVI_1117).
  Dihydrofolate <=> Folate. Dihydrofolate + NAD+ <=> Folate + NADH + H+ (R02235, EC 1.5.1.3). Catalysed by dihydrofolate reductase: folA.
  Folate => Tetrahydrofolate. Tetrahydrofolate + 2 NAD+ <=> Folate + 2 NADH + 2 H+ (R00937, EC 1.5.1.3). Catalysed by dihydrofolate reductase: folA.
  Tetrahydrofolate <=> THF-L-glutamate. ATP + Tetrahydrofolate + L-Glutamate <=> ADP + Orthophosphate + THF-L-glutamate (R00942, EC 6.3.2.17). Catalysed by dihydrofolate synthase / folylpolyglutamate synthase: folC.
  Folate => Tetrahydrofolate. Tetrahydrofolate + 2 NADP+ <=> Folate + 2 NADPH + 2 H+ (R00940, EC 1.5.1.3). Catalysed by dihydrofolate reductase: folA.
  Dihydrofolate <=> Folate. Dihydrofolate + NADP+ <=> Folate + NADPH + H+ (R02236, EC 1.5.1.3). Catalysed by dihydrofolate reductase: folA.
  UDP-glucuronate <=> UDP-D-galacturonate (R01385, EC 5.1.3.6). Catalysed by UDP-glucuronate 4-epimerase: SVI_1494.
  4-Amino-5-hydroxymethyl-2-methylpyrimidine => 4-Amino-2-methyl-5-(phosphooxymethyl)pyrimidine. ATP + 4-Amino-5-hydroxymethyl-2-methylpyrimidine <=> ADP + 4-Amino-2-methyl-5-(phosphooxymethyl)pyrimidine (R03471, EC 2.7.1.49). Catalysed by hydroxymethylpyrimidine kinase / phosphomethylpyrimidine kinase / thiamine-phosphate diphosphorylase: thiDE.
  Enzyme N6-(dihydrolipoyl)lysine <=> Enzyme N6-(lipoyl)lysine. Enzyme N6-(dihydrolipoyl)lysine + NAD+ <=> Enzyme N6-(lipoyl)lysine + NADH + H+ (R07618, EC 1.8.1.4). Catalysed by dihydrolipoyl dehydrogenase: lpdA (SVI_0266).
  L-Methionine => S-Adenosyl-L-methionine. Orthophosphate + Diphosphate + S-Adenosyl-L-methionine <=> ATP + L-Methionine + H2O (R00177, EC 2.5.1.6). Catalysed by S-adenosylmethionine synthetase: metK (SVI_0713), SVI_3752.
  Cob(I)alamin => Cobamide coenzyme. ATP + Cob(I)alamin <=> Triphosphate + Cobamide coenzyme (R01492, EC 2.5.1.17). Catalysed by cob(I)alamin adenosyltransferase: cobO.
  Biopterin => Tetrahydrobiopterin. Tetrahydrobiopterin + 2 NADP+ <=> Biopterin + 2 NADPH + 2 H+ (R01812, EC 1.5.1.33). Catalysed by pteridine reductase: SVI_2305.
  3-(4-Hydroxyphenyl)pyruvate => Homogentisate. 3-(4-Hydroxyphenyl)pyruvate + Oxygen <=> Homogentisate + CO2 (R02521, EC 1.13.11.27). Catalysed by 4-hydroxyphenylpyruvate dioxygenase: melA (SVI_2617).
  L-Cysteine => [Enzyme]-S-sulfanylcysteine. [Enzyme]-cysteine + L-Cysteine <=> [Enzyme]-S-sulfanylcysteine + L-Alanine (R07460, EC 2.8.1.7). Catalysed by cysteine desulfurase: iscS (SVI_1591), SVI_3764.
  Reduced FMN => Dimethylbenzimidazole. Reduced FMN + Oxygen <=> Dimethylbenzimidazole + D-Erythrose 4-phosphate + H2O (R09083, EC 1.13.11.79). Catalysed by 5,6-dimethylbenzimidazole synthase: SVI_0196.
  Biopterin => 7,8-Dihydrobiopterin. 7,8-Dihydrobiopterin + NADP+ <=> Biopterin + NADPH + H+ (R12644, EC 1.5.1.33). Catalysed by pteridine reductase: SVI_2305.
  7,8-Dihydrobiopterin => Tetrahydrobiopterin. Tetrahydrobiopterin + NADP+ <=> 7,8-Dihydrobiopterin + NADPH + H+ (R11765, EC 1.5.1.3, 1.5.1.33). Catalysed by dihydrofolate reductase: folA; pteridine reductase: SVI_2305.
  THF-polyglutamate <=> THF-polyglutamate. ATP + THF-polyglutamate(n) + L-Glutamate <=> ADP + Orthophosphate + THF-polyglutamate(n+1) (R04241, EC 6.3.2.17). Catalysed by dihydrofolate synthase / folylpolyglutamate synthase: folC.

## Other genes on the map
  SVI_3238: putative lipid carrier protein [K24843]

## Modules complete in this genome
  Riboflavin biosynthesis, plants and bacteria, GTP => riboflavin/FMN/FAD (M00125)
  Tetrahydrofolate biosynthesis, GTP => THF (M00126)
  Thiamine biosynthesis, prokaryotes, AIR (+ DXP/tyrosine) => TMP/TPP (M00127)
  Adenine ribonucleotide biosynthesis, IMP => ADP,ATP (M00049)
  Pyrimidine ribonucleotide biosynthesis, UMP => UDP/UTP,CDP/CTP (M00052)
  C1-unit interconversion, prokaryotes (M00140)
  NAD biosynthesis, aspartate => quinolinate => NAD (M00115)
  Menaquinone biosynthesis, chorismate (+ polyprenyl-PP) => menaquinol (M00116)
  Ubiquinone biosynthesis, prokaryotes, chorismate (+ polyprenyl-PP) => ubiquinol (M00117)
  Glutathione biosynthesis, glutamate => glutathione (M00118)
  Coenzyme A biosynthesis, pantothenate => CoA (M00120)
  Heme biosynthesis, plants and bacteria, glutamate => heme (M00121)
  Cobalamin biosynthesis, cobyrinate a,c-diamide => cobalamin (M00122)
  Biotin biosynthesis, pimeloyl-ACP/CoA => biotin (M00123)
  Pyridoxal phosphate biosynthesis, erythrose-4P => pyridoxal-P (M00124)
  Lipoic acid biosynthesis, plants and bacteria, octanoyl-ACP => dihydrolipoyl-E2/H (M00881)
  Molybdenum cofactor biosynthesis, GTP => molybdenum cofactor (M00880)
  Ubiquinone biosynthesis, O2-independent, prokaryotes, chorismate (+ polyprenyl-PP) => ubiquinol (M00989)
